Biosynthesis of secondary metabolites - Drosophila sechellia (part 1 of 2)
KEGG pathway dse01110
Organism: Drosophila sechellia (Eukaryotes > Animals > Insects > Diptera)
Derived from the reference map by orthology, which does not show that the pathway is active here.
Class: Pathway map

Heme biosynthesis, animals and fungi, glycine => heme (module M00868, complete in this genome)
(1) Glycine <=> 5-Aminolevulinate. Succinyl-CoA + Glycine <=> 5-Aminolevulinate + CoA + CO2 (R00830, EC 2.3.1.37). Catalysed by 5-aminolevulinate synthase: Alas (6615819).
(2) 5-Aminolevulinate <=> Porphobilinogen. 2 5-Aminolevulinate <=> Porphobilinogen + 2 H2O (R00036, EC 4.2.1.24). Catalysed by porphobilinogen synthase: Pbgs (6605421).
(3) Porphobilinogen <=> Hydroxymethylbilane. 4 Porphobilinogen + H2O <=> Hydroxymethylbilane + 4 Ammonia (R00084, EC 2.5.1.61). Catalysed by hydroxymethylbilane synthase: Hmbs (6610307).
(4) Hydroxymethylbilane <=> Uroporphyrinogen III. Hydroxymethylbilane <=> Uroporphyrinogen III + H2O (R03165, EC 4.2.1.75). Catalysed by uroporphyrinogen-III synthase: Uros2 (6606212), Uros1 (6619736).
(5) Uroporphyrinogen III <=> Coproporphyrinogen III. Uroporphyrinogen III <=> Coproporphyrinogen III + 4 CO2 (R03197, EC 4.1.1.37). Catalysed by uroporphyrinogen decarboxylase: Urod (6608372).
(6) Coproporphyrinogen III <=> Protoporphyrinogen IX. Coproporphyrinogen III + Oxygen <=> Protoporphyrinogen IX + 2 CO2 + 2 H2O (R03220, EC 1.3.3.3). Catalysed by coproporphyrinogen III oxidase: Coprox (6611477).
(7) Protoporphyrinogen IX <=> Protoporphyrin. Protoporphyrinogen IX + 3 Oxygen <=> Protoporphyrin + 3 Hydrogen peroxide (R03222, EC 1.3.3.4). Catalysed by protoporphyrinogen/coproporphyrinogen III oxidase: Ppox (6607784).
(8) Protoporphyrin <=> Heme. Protoporphyrin + Fe2+ <=> Heme + 2 H+ (R00310, EC 4.98.1.1). Catalysed by protoporphyrin/coproporphyrin ferrochelatase: FeCH (6619538).

C5 isoprenoid biosynthesis, mevalonate pathway (module M00095, complete in this genome)
(1) Acetyl-CoA <=> Acetoacetyl-CoA. 2 Acetyl-CoA <=> CoA + Acetoacetyl-CoA (R00238, EC 2.3.1.16, 2.3.1.9). Catalysed by acetyl-CoA C-acetyltransferase: Acat2 (6610296), Acat1 (6620246); acetyl-CoA acyltransferase 2: yip2 (6611877); acetyl-CoA acyltransferase: Mtpbeta (6615789).
(2) Acetoacetyl-CoA + Acetyl-CoA <=> (S)-3-Hydroxy-3-methylglutaryl-CoA. (S)-3-Hydroxy-3-methylglutaryl-CoA + CoA <=> Acetyl-CoA + H2O + Acetoacetyl-CoA (R01978, EC 2.3.3.10). Catalysed by hydroxymethylglutaryl-CoA synthase: Hmgs (6609434).
(3) (S)-3-Hydroxy-3-methylglutaryl-CoA <=> (R)-Mevalonate. (R)-Mevalonate + CoA + 2 NADP+ <=> (S)-3-Hydroxy-3-methylglutaryl-CoA + 2 NADPH + 2 H+ (R02082, EC 1.1.1.34). Catalysed by hydroxymethylglutaryl-CoA reductase (NADPH): Hmgcr (6607617).
(4) (R)-Mevalonate <=> (R)-5-Phosphomevalonate. ATP + (R)-Mevalonate <=> ADP + (R)-5-Phosphomevalonate (R02245, EC 2.7.1.36). Catalysed by mevalonate kinase: Mvk (6608878).
(5) (R)-5-Phosphomevalonate <=> (R)-5-Diphosphomevalonate. ATP + (R)-5-Phosphomevalonate <=> ADP + (R)-5-Diphosphomevalonate (R03245, EC 2.7.4.2). Catalysed by phosphomevalonate kinase: Pmvk (6614721).
(6) (R)-5-Diphosphomevalonate <=> Isopentenyl diphosphate. ATP + (R)-5-Diphosphomevalonate <=> ADP + Orthophosphate + Isopentenyl diphosphate + CO2 (R01121, EC 4.1.1.33). Catalysed by diphosphomevalonate decarboxylase: Mvd (6619970).
(7) Isopentenyl diphosphate <=> Dimethylallyl diphosphate (R01123, EC 5.3.3.2). Catalysed by isopentenyl-diphosphate Delta-isomerase: Idi (6620027).

C10-C20 isoprenoid biosynthesis, non-plant eukaryotes (module M00367, complete in this genome)
(1) Dimethylallyl diphosphate + Isopentenyl diphosphate <=> Geranyl diphosphate. Dimethylallyl diphosphate + Isopentenyl diphosphate <=> Diphosphate + Geranyl diphosphate (R01658, EC 2.5.1.1). Catalysed by farnesyl diphosphate synthase: Fpps (6608640); geranylgeranyl diphosphate synthase, type III: qm (6611130).
(2) Geranyl diphosphate + Isopentenyl diphosphate <=> trans,trans-Farnesyl diphosphate. Geranyl diphosphate + Isopentenyl diphosphate <=> Diphosphate + trans,trans-Farnesyl diphosphate (R02003, EC 2.5.1.10). Catalysed by farnesyl diphosphate synthase: Fpps; geranylgeranyl diphosphate synthase, type III: qm.
(3) trans,trans-Farnesyl diphosphate + Isopentenyl diphosphate <=> Geranylgeranyl diphosphate. trans,trans-Farnesyl diphosphate + Isopentenyl diphosphate <=> Diphosphate + Geranylgeranyl diphosphate (R02061, EC 2.5.1.29). Catalysed by geranylgeranyl diphosphate synthase, type III: qm.

Photorespiration (module M00532, partly present)
(1) D-Ribulose 1,5-bisphosphate <=> 2-Phosphoglycolate + 3-Phospho-D-glycerate. Reaction R03140. No gene is listed for this step.
(2) 2-Phosphoglycolate <=> Glycolate. 2-Phosphoglycolate + H2O <=> Glycolate + Orthophosphate (R01334, EC 3.1.3.18). Catalysed by phosphoglycolate phosphatase: 116800433, 6606137, 6606138, 6610539, 6610540.
(3) Glycolate + Oxygen <=> Glyoxylate + Hydrogen peroxide (R00475, EC 1.1.3.15). Catalysed by (S)-2-hydroxy-acid oxidase: Hao (6608576).
(4) Hydrogen peroxide <=> Oxygen. 2 Hydrogen peroxide <=> Oxygen + 2 H2O (R00009, EC 1.11.1.6). Catalysed by catalase: CatB (6611739), Cat (6618347).
(5) From the product of step 3: Glyoxylate + L-Glutamate <=> 2-Oxoglutarate + Glycine. Glycine + 2-Oxoglutarate <=> Glyoxylate + L-Glutamate (R00372, EC 2.6.1.44). Catalysed by alanine-glyoxylate transaminase / (R)-3-amino-2-methylpropionate-pyruvate transaminase: 6616589; alanine-glyoxylate transaminase / serine-glyoxylate transaminase / serine-pyruvate transaminase: Agxt (6612262).
* Alternative to step 5: Glyoxylate => Glycine. L-Alanine + Glyoxylate <=> Pyruvate + Glycine (R00369, EC 2.6.1.44). Catalysed by alanine-glyoxylate transaminase / (R)-3-amino-2-methylpropionate-pyruvate transaminase: 6616589; alanine-glyoxylate transaminase / serine-glyoxylate transaminase / serine-pyruvate transaminase: Agxt.
(6) Glycine <=> L-Serine. 5,10-Methylenetetrahydrofolate + Glycine + H2O <=> Tetrahydrofolate + L-Serine (R00945, EC 2.1.2.1). Catalysed by glycine hydroxymethyltransferase: Shmt (6612336).
(7) L-Serine + Glyoxylate <=> Hydroxypyruvate + Glycine (R00588, EC 2.6.1.45). Catalysed by alanine-glyoxylate transaminase / serine-glyoxylate transaminase / serine-pyruvate transaminase: Agxt.
(8) Hydroxypyruvate <=> D-Glycerate. D-Glycerate + NAD+ <=> Hydroxypyruvate + NADH + H+ (R01388, EC 1.1.1.81). Catalysed by glyoxylate/hydroxypyruvate reductase: 6614018. Alternatively: D-Glycerate + NADP+ <=> Hydroxypyruvate + NADPH + H+ (R01392, EC 1.1.1.79, 1.1.1.81). Catalysed by glyoxylate/hydroxypyruvate reductase: 6614018.
(9) D-Glycerate <=> 3-Phospho-D-glycerate. Reaction R01514. No gene is listed for this step.
(10) From the product of step 7: Glycine <=> Ammonia. Glycine + Tetrahydrofolate + NAD+ <=> 5,10-Methylenetetrahydrofolate + Ammonia + CO2 + NADH + H+ (R01221, EC 1.4.1.27). Catalysed by glycine cleavage system P protein (glycine dehydrogenase): 6606970; dihydrolipoyl dehydrogenase: 6606140; glycine cleavage system T protein (aminomethyltransferase): 6612048; glycine cleavage system H protein: ppl (6616419).

Glyoxylate cycle (module M00012, partly present)
(1) Acetyl-CoA + Oxaloacetate <=> Citrate. Citrate + CoA <=> Acetyl-CoA + H2O + Oxaloacetate (R00351, EC 2.3.3.1). Catalysed by citrate synthase: 6606732, kdn (6612276).
(2) Citrate <=> cis-Aconitate. Citrate <=> cis-Aconitate + H2O (R01325, EC 4.2.1.3). Catalysed by aconitate hydratase: mAcon2 (6606885), Irp-1B (6606951), Irp-1A (6607484), mAcon1 (6618254).
(3) cis-Aconitate <=> Isocitrate. Isocitrate <=> cis-Aconitate + H2O (R01900, EC 4.2.1.3). Catalysed by aconitate hydratase: mAcon2, Irp-1B, Irp-1A, mAcon1.
(4) Isocitrate <=> Glyoxylate. Reaction R00479. No gene is listed for this step.
(5) Acetyl-CoA + Glyoxylate => (S)-Malate. Reaction R00472 or R00473 then R10612. No gene is listed for this step.
(6) (S)-Malate <=> Oxaloacetate. (S)-Malate + NAD+ <=> Oxaloacetate + NADH + H+ (R00342, EC 1.1.1.37). Catalysed by malate dehydrogenase: Mdh1 (6611987); malate dehydrogenase: 6605514, 6605515, Mdh2 (6616638).

Ornithine-ammonia cycle (module M00978, partly present)
(1) Ammonia <=> L-Glutamine. ATP + L-Glutamate + Ammonia <=> ADP + Orthophosphate + L-Glutamine (R00253, EC 6.3.1.2). Catalysed by glutamine synthetase: Gs1 (6617203), Gs2 (6619860).
(2) L-Glutamine <=> Carbamoyl phosphate. 2 ATP + L-Glutamine + HCO3- + H2O <=> 2 ADP + Orthophosphate + L-Glutamate + Carbamoyl phosphate (R00575, EC 6.3.5.5). Catalysed by carbamoyl-phosphate synthase / aspartate carbamoyltransferase / dihydroorotase: r (6617969).
(3) Carbamoyl phosphate <=> L-Citrulline. Reaction R01398. No gene is listed for this step.
(4) L-Citrulline <=> N-(L-Arginino)succinate. ATP + L-Citrulline + L-Aspartate <=> AMP + Diphosphate + N-(L-Arginino)succinate (R01954, EC 6.3.4.5). Catalysed by argininosuccinate synthase: Ass (6614138).
(5) N-(L-Arginino)succinate <=> L-Arginine. N-(L-Arginino)succinate <=> Fumarate + L-Arginine (R01086, EC 4.3.2.1). Catalysed by argininosuccinate lyase: Argl (6611760).
(6) L-Arginine <=> CO2 + Ammonia. Reaction R13308. No gene is listed for this step.

Further reactions
* 4,4-Dimethyl-5alpha-cholesta-8,14,24-trien-3beta-ol <=> 14-Demethyllanosterol. 14-Demethyllanosterol + NADP+ <=> 4,4-Dimethyl-5alpha-cholesta-8,14,24-trien-3beta-ol + NADPH + H+ (R05639, EC 1.3.1.70). Catalysed by Delta14-sterol reductase (lamin-B receptor): LBR (6615434).
* 4-Coumarate <=> p-Coumaroyl-CoA. ATP + 4-Coumarate + CoA <=> AMP + Diphosphate + p-Coumaroyl-CoA (R01616, EC 6.2.1.12). Catalysed by 4-coumarate--CoA ligase: pdgy (6619579).
* 3-Methyl-2-oxobutanoic acid <=> L-Valine. L-Valine + 2-Oxoglutarate <=> 3-Methyl-2-oxobutanoic acid + L-Glutamate (R01214, EC 2.6.1.42). Catalysed by branched-chain amino acid aminotransferase: Bcat (6618675).
* (S)-3-Methyl-2-oxopentanoic acid <=> L-Isoleucine. L-Isoleucine + 2-Oxoglutarate <=> (S)-3-Methyl-2-oxopentanoic acid + L-Glutamate (R02199, EC 2.6.1.42). Catalysed by branched-chain amino acid aminotransferase: Bcat.
* L-Glutamate <=> L-Glutamyl-tRNA(Glu). tRNA(Glu) + L-Glutamate + ATP <=> L-Glutamyl-tRNA(Glu) + Diphosphate + AMP (R05578, EC 6.1.1.17). Catalysed by glutamyl-tRNA synthetase: GluRS-m (6605961); bifunctional glutamyl/prolyl-tRNA synthetase: GluProRS (6607654).
* Riboflavin <=> FMN. ATP + Riboflavin <=> ADP + FMN (R00549, EC 2.7.1.26). Catalysed by riboflavin kinase: Rfk (6614304).
* FMN <=> FAD. ATP + FMN <=> Diphosphate + FAD (R00161, EC 2.7.7.2). Catalysed by FAD synthetase: Flad1 (116801964), Flad2 (6617869).
* 4-Hydroxybenzoate + all-trans-Polyprenyl diphosphate <=> 4-Hydroxy-3-polyprenylbenzoate. all-trans-Polyprenyl diphosphate + 4-Hydroxybenzoate <=> 4-Hydroxy-3-polyprenylbenzoate + Diphosphate (R05000, EC 2.5.1.39). Catalysed by 4-hydroxybenzoate polyprenyltransferase: Coq2 (6607280).
* 2-Methoxy-6-all-trans-polyprenyl-1,4-benzoquinol <=> 5-Methoxy-2-methyl-3-(all-trans-polyprenyl)benzene-1,4-diol. S-Adenosyl-L-methionine + 2-Methoxy-6-all-trans-polyprenyl-1,4-benzoquinol <=> S-Adenosyl-L-homocysteine + 5-Methoxy-2-methyl-3-(all-trans-polyprenyl)benzene-1,4-diol (R09737, EC 2.1.1.201). Catalysed by 2-methoxy-6-polyprenyl-1,4-benzoquinol methylase: Coq5 (6618642).
* 5-Methoxy-2-methyl-3-(all-trans-polyprenyl)benzene-1,4-diol <=> 3-Demethylubiquinol. 5-Methoxy-2-methyl-3-(all-trans-polyprenyl)benzene-1,4-diol + Reduced acceptor + Oxygen <=> 3-Demethylubiquinol + Acceptor + H2O (R12067, EC 1.14.99.60). Catalysed by 3-demethoxyubiquinol 3-hydroxylase: Coq7 (6612211).
* D-Fructose 6-phosphate <=> D-Mannose 6-phosphate. D-Mannose 6-phosphate <=> D-Fructose 6-phosphate (R00772, EC 5.3.1.8). Catalysed by mannose-6-phosphate isomerase: Mpi (6607046).
* D-Mannose 6-phosphate <=> D-Mannose 1-phosphate (R01818, EC 5.4.2.8). Catalysed by phosphomannomutase: Pmm2 (6605463).
* D-Mannose 1-phosphate <=> GDP-mannose. GTP + D-Mannose 1-phosphate <=> Diphosphate + GDP-mannose (R00885, EC 2.7.7.13). Catalysed by mannose-1-phosphate guanylyltransferase: Gmppa (6609312), Gmppb (6613871).
* L-Methionine <=> S-Adenosyl-L-methionine. Orthophosphate + Diphosphate + S-Adenosyl-L-methionine <=> ATP + L-Methionine + H2O (R00177, EC 2.5.1.6). Catalysed by S-adenosylmethionine synthetase: Sam-S (6617200).
* L-Tryptophan <=> Tryptamine. L-Tryptophan <=> Tryptamine + CO2 (R00685, EC 4.1.1.105, 4.1.1.28). Catalysed by aromatic-L-amino-acid/L-tryptophan decarboxylase: Ddc (6614650).
* Amylose <=> Starch (R02110, EC 2.4.1.18). Catalysed by 1,4-alpha-glucan branching enzyme: AGBE (6608948).
* L-Aspartate <=> beta-Alanine. L-Aspartate <=> beta-Alanine + CO2 (R00489, EC 4.1.1.11, 4.1.1.15). Catalysed by glutamate decarboxylase: Gad1 (6610712); sulfinoalanine decarboxylase / aspartate 1-decarboxylase: b (6611202), 6616282.
* Phenylpyruvate <=> L-Phenylalanine. L-Phenylalanine + 2-Oxoglutarate <=> Phenylpyruvate + L-Glutamate (R00694, EC 2.6.1.1, 2.6.1.5). Catalysed by tyrosine aminotransferase: Tat (6618523); aspartate aminotransferase, cytoplasmic: Got1 (6609379); aspartate aminotransferase, mitochondrial: Got2 (6617429).
* trans,trans-Farnesyl diphosphate <=> ditrans,polycis-Polyprenyl diphosphate. trans,trans-Farnesyl diphosphate + n Isopentenyl diphosphate <=> ditrans,polycis-Polyprenyl diphosphate + n Diphosphate (R05556, EC 2.5.1.87). Catalysed by ditrans,polycis-polyprenyl diphosphate synthase: Dhdds (6620258); dehydrodolichyl diphosphate syntase complex subunit NUS1: Tango14 (6617348).
* trans,trans-Farnesyl diphosphate <=> all-trans-Decaprenyl diphosphate. trans,trans-Farnesyl diphosphate + 7 Isopentenyl diphosphate <=> all-trans-Decaprenyl diphosphate + 7 Diphosphate (R09249, EC 2.5.1.91). Catalysed by decaprenyl-diphosphate synthase subunit 1: qless (6612964); decaprenyl-diphosphate synthase subunit 2: Pdss2 (6616389).
* trans,trans-Farnesyl diphosphate <=> S-Farnesyl protein. trans,trans-Farnesyl diphosphate + Protein-cysteine <=> S-Farnesyl protein + Diphosphate (R09844, EC 2.5.1.58). Catalysed by protein farnesyltransferase subunit beta: Fntb (6616886); protein farnesyltransferase/geranylgeranyltransferase type-1 subunit alpha: Fnta (6613382).
* S-Farnesyl protein <=> Protein C-terminal S-farnesyl-L-cysteine. S-Farnesyl protein + H2O <=> Protein C-terminal S-farnesyl-L-cysteine + Peptide (R09845, EC 3.4.24.84). Catalysed by STE24 endopeptidase: ste24a (6609531); intramembrane prenyl-peptidase: Sras (6610886).
* Protein C-terminal S-farnesyl-L-cysteine <=> Protein C-terminal S-farnesyl-L-cysteine methyl ester. S-Adenosyl-L-methionine + Protein C-terminal S-farnesyl-L-cysteine <=> S-Adenosyl-L-homocysteine + Protein C-terminal S-farnesyl-L-cysteine methyl ester (R04496, EC 2.1.1.100). Catalysed by protein-S-isoprenylcysteine O-methyltransferase: Icmt (6605523).
* Acyl-carrier protein + Malonyl-CoA <=> Malonyl-[acyl-carrier protein]. Malonyl-CoA + Acyl-carrier protein <=> CoA + Malonyl-[acyl-carrier protein] (R01626, EC 2.3.1.39). Catalysed by [acyl-carrier-protein] S-malonyltransferase: beg (6606049).
* Acetyl-CoA + Oxaloacetate <=> Citrate. ATP + Citrate + CoA <=> ADP + Orthophosphate + Acetyl-CoA + Oxaloacetate (R00352, EC 2.3.3.8). Catalysed by ATP citrate (pro-S)-lyase: ATPCL (6609355).
* Acetyl-CoA <=> Malonyl-CoA. ATP + Acetyl-CoA + HCO3- <=> ADP + Orthophosphate + Malonyl-CoA (R00742, EC 6.4.1.2). Catalysed by acetyl-CoA carboxylase / biotin carboxylase 1: ACC (6608096).
* Acetaldehyde <=> Acetate. Acetaldehyde + NAD+ + H2O <=> Acetate + NADH + H+ (R00710, EC 1.2.1.3). Catalysed by aldehyde dehydrogenase (NAD+): Aldh (6611805), 6617108; aldehyde dehydrogenase family 7 member A1: Aldh7A1 (6618402).
* Acetate <=> Acetyl-CoA. ATP + Acetate + CoA <=> AMP + Diphosphate + Acetyl-CoA (R00235, EC 6.2.1.1). Catalysed by acetyl-CoA synthetase: AcCoAS (6616418).
* Propanoyl-CoA + Acetyl-CoA <=> 2-Methylacetoacetyl-CoA. Propanoyl-CoA + Acetyl-CoA <=> CoA + 2-Methylacetoacetyl-CoA (R00927, EC 2.3.1.16). Catalysed by acetyl-CoA acyltransferase 2: yip2; acetyl-CoA acyltransferase: Mtpbeta.
* trans-Cinnamate <=> Cinnamoyl-CoA. ATP + trans-Cinnamate + CoA <=> AMP + Diphosphate + Cinnamoyl-CoA (R02255, EC 6.2.1.12). Catalysed by 4-coumarate--CoA ligase: pdgy.
* Very-long-chain acyl-CoA + Malonyl-CoA <=> Very-long-chain 3-oxoacyl-CoA. Very-long-chain acyl-CoA + Malonyl-CoA <=> Very-long-chain 3-oxoacyl-CoA + CO2 + CoA (R10825, EC 2.3.1.199). Catalysed by elongation of very long chain fatty acids protein 6: Baldspot (6605991); elongation of very long chain fatty acids protein 4: Elo68beta (6605225), Elo68alpha (6605226); elongation of very long chain fatty acids protein 7: 6613830, 6613833, Elovl7 (6614313).
* Malonyl-CoA <=> Dodecanoyl-[acyl-carrier protein]. Malonyl-CoA + Acetyl-CoA <=> Dodecanoyl-[acyl-carrier protein] (R11671). Catalysed by [acyl-carrier-protein] S-malonyltransferase: beg.
* 4-Hydroxybenzoate + all-trans-Nonaprenyl diphosphate <=> 3-Nonaprenyl-4-hydroxybenzoate. all-trans-Nonaprenyl diphosphate + 4-Hydroxybenzoate <=> Diphosphate + 3-Nonaprenyl-4-hydroxybenzoate (R07273, EC 2.5.1.39). Catalysed by 4-hydroxybenzoate polyprenyltransferase: Coq2.
* L-Aspartate <=> Oxaloacetate. L-Aspartate + 2-Oxoglutarate <=> Oxaloacetate + L-Glutamate (R00355, EC 2.6.1.1). Catalysed by aspartate aminotransferase, cytoplasmic: Got1; aspartate aminotransferase, mitochondrial: Got2.
* Pyruvate <=> Phosphoenolpyruvate. ATP + Pyruvate <=> ADP + Phosphoenolpyruvate (R00200, EC 2.7.1.40). Catalysed by pyruvate kinase: 116801580, 6606085, PyK (6607407), 6607408, 6613153, 6616491.
* Pyruvate <=> Acetyl-CoA. Pyruvate + CoA + NAD+ <=> Acetyl-CoA + CO2 + NADH + H+ (R00209, EC 1.2.1.104). Catalysed by pyruvate dehydrogenase E1 component subunit alpha: 6612473, Pdha (6612474); pyruvate dehydrogenase E1 component subunit beta: Pdhb (6612652); dihydrolipoyl dehydrogenase: 6606140; pyruvate dehydrogenase E2 component (dihydrolipoyllysine-residue acetyltransferase): muc (6611530).
* Oxaloacetate <=> Phosphoenolpyruvate. GTP + Oxaloacetate <=> GDP + Phosphoenolpyruvate + CO2 (R00431, EC 4.1.1.32). Catalysed by phosphoenolpyruvate carboxykinase (GTP): Pepck2 (6609808), Pepck1 (6609809).
* Oxaloacetate <=> Phosphoenolpyruvate. ITP + Oxaloacetate <=> IDP + Phosphoenolpyruvate + CO2 (R00726, EC 4.1.1.32). Catalysed by phosphoenolpyruvate carboxykinase (GTP): Pepck2, Pepck1.
* Caffeate <=> Caffeoyl-CoA. ATP + Caffeate + CoA <=> AMP + Diphosphate + Caffeoyl-CoA (R01943, EC 6.2.1.12). Catalysed by 4-coumarate--CoA ligase: pdgy.
* Ferulate <=> Feruloyl-CoA. ATP + Ferulate + CoA <=> AMP + Diphosphate + Feruloyl-CoA (R02194, EC 6.2.1.12). Catalysed by 4-coumarate--CoA ligase: pdgy.
* Sinapyl alcohol <=> Syringyl lignin (R03919, EC 1.11.1.7). Catalysed by peroxidase: Prx6c (6608509), Prx6b (6608512), 6608513; peroxiredoxin 6: Prx6a (6613171).
* Sinapate <=> Sinapoyl-CoA. ATP + Sinapate + CoA <=> AMP + Diphosphate + Sinapoyl-CoA (R02221, EC 6.2.1.12). Catalysed by 4-coumarate--CoA ligase: pdgy.
* 5-Hydroxyferulic acid <=> 5-Hydroxyferuloyl-CoA. 5-Hydroxyferulic acid + CoA + ATP <=> 5-Hydroxyferuloyl-CoA + AMP + Diphosphate (R06583, EC 6.2.1.12). Catalysed by 4-coumarate--CoA ligase: pdgy.
* 3,4-Dihydroxy-L-phenylalanine <=> Dopamine. 3,4-Dihydroxy-L-phenylalanine <=> Dopamine + CO2 (R02080, EC 4.1.1.28). Catalysed by aromatic-L-amino-acid/L-tryptophan decarboxylase: Ddc.
* Dopamine <=> 3,4-Dihydroxyphenylacetaldehyde. Dopamine + H2O + Oxygen <=> 3,4-Dihydroxyphenylacetaldehyde + Ammonia + Hydrogen peroxide (R04300, EC 1.4.3.4). Catalysed by monoamine oxidase: shps (6607718).
* L-Tyrosine <=> 3,4-Dihydroxy-L-phenylalanine. L-Tyrosine + Oxygen <=> 3,4-Dihydroxy-L-phenylalanine + H2O (R00731, EC 1.14.18.1). Catalysed by tyrosinase: PPO2 (6608277), 6609708.
* L-Tyrosine <=> 3-(4-Hydroxyphenyl)pyruvate. L-Tyrosine + 2-Oxoglutarate <=> 3-(4-Hydroxyphenyl)pyruvate + L-Glutamate (R00734, EC 2.6.1.1, 2.6.1.5). Catalysed by tyrosine aminotransferase: Tat; aspartate aminotransferase, cytoplasmic: Got1; aspartate aminotransferase, mitochondrial: Got2.
* L-Tyrosine <=> Tyramine. L-Tyrosine <=> Tyramine + CO2 (R00736, EC 4.1.1.28). Catalysed by aromatic-L-amino-acid/L-tryptophan decarboxylase: Ddc.
* Tyramine <=> Dopamine. Tyramine + Oxygen + NADH + H+ <=> Dopamine + NAD+ + H2O (R02383, EC 1.14.18.1). Catalysed by tyrosinase: PPO2, 6609708.
* L-Tyrosine <=> 3,4-Dihydroxy-L-phenylalanine. L-Tyrosine + Tetrahydrobiopterin + Oxygen <=> 3,4-Dihydroxy-L-phenylalanine + 4a-Hydroxytetrahydrobiopterin (R07212, EC 1.14.16.2). Catalysed by tyrosine 3-monooxygenase: ple (6611046).
* Coniferyl alcohol <=> Guaiacyl lignin (R02596, EC 1.11.1.7). Catalysed by peroxidase: Prx6c, Prx6b, 6608513; peroxiredoxin 6: Prx6a.
* 4-Coumaryl alcohol <=> p-Hydroxyphenyl lignin (R04007, EC 1.11.1.7). Catalysed by peroxidase: Prx6c, Prx6b, 6608513; peroxiredoxin 6: Prx6a.
* Dimethylallyl diphosphate <=> tRNA containing 6-isopentenyladenosine. Dimethylallyl diphosphate + tRNA adenine <=> Diphosphate + tRNA containing 6-isopentenyladenosine (R01122, EC 2.5.1.75). Catalysed by tRNA dimethylallyltransferase: 6607827.
* Menaquinol <=> 2,3-Epoxymenaquinone. 2,3-Epoxymenaquinone + Gla protein + H2O <=> Menaquinol + Gla protein precursor + CO2 + Oxygen (R09991, EC 4.1.1.90). Catalysed by vitamin K-dependent gamma-carboxylase: GC (6610356).
* Menaquinone <=> 2,3-Epoxymenaquinone. 2,3-Epoxymenaquinone + Dithiothreitol <=> Menaquinone + Oxidized dithiothreitol + H2O (R09992, EC 1.17.4.4). Catalysed by vitamin-K-epoxide reductase (warfarin-sensitive): Vkor (6609493).
* Phylloquinone <=> Vitamin K1 epoxide. Phylloquinone + Oxidized dithiothreitol + H2O <=> Vitamin K1 epoxide + Dithiothreitol (R03511, EC 1.17.4.4). Catalysed by vitamin-K-epoxide reductase (warfarin-sensitive): Vkor.
* Phylloquinol <=> Vitamin K1 epoxide. Gla protein + Vitamin K1 epoxide + H2O <=> Gla protein precursor + Phylloquinol + CO2 + Oxygen (R05144, EC 4.1.1.90). Catalysed by vitamin K-dependent gamma-carboxylase: GC.
* L-Histidine <=> Histamine. L-Histidine <=> Histamine + CO2 (R01167, EC 4.1.1.22). Catalysed by histidine decarboxylase: Hdc (6608476).
* L-Glutamate <=> 2-Oxoglutarate. 2 L-Glutamate + NAD+ <=> L-Glutamine + 2-Oxoglutarate + NADH + H+ (R00093, EC 1.4.1.14). Catalysed by glutamate synthase (NADH): 6606013.
* 2-Oxoglutarate <=> Succinyl-CoA. 2-Oxoglutarate + CoA + NAD+ <=> Succinyl-CoA + CO2 + NADH + H+ (R08549, EC 1.2.1.105). Catalysed by 2-oxoglutarate dehydrogenase E1 component: Ogdh (6606038), 6610352; dihydrolipoyl dehydrogenase: 6606140; 2-oxoglutarate dehydrogenase E2 component (dihydrolipoamide succinyltransferase): 6606842.
* L-Glutamate <=> L-Glutamyl 5-phosphate. ATP + L-Glutamate <=> ADP + L-Glutamyl 5-phosphate (R00239, EC 2.7.2.11). Catalysed by delta-1-pyrroline-5-carboxylate synthetase: P5CS (6616530).
* Uroporphyrinogen I <=> Coproporphyrinogen I. Uroporphyrinogen I <=> Coproporphyrinogen I + 4 CO2 (R04972, EC 4.1.1.37). Catalysed by uroporphyrinogen decarboxylase: Urod.
* Coproporphyrinogen III <=> Coproporphyrin III. Coproporphyrinogen III + 3 Oxygen <=> Coproporphyrin III + 3 Hydrogen peroxide (R04178, EC 1.3.3.15). Catalysed by protoporphyrinogen/coproporphyrinogen III oxidase: Ppox.
* Heme <=> Biliverdin. Heme + 3 [Reduced NADPH---hemoprotein reductase] + 3 Oxygen <=> Biliverdin + CO + Fe2+ + 3 [Oxidized NADPH---hemoprotein reductase] + 3 H2O (R00311, EC 1.14.14.18). Catalysed by heme oxygenase 2: Ho (6606790).
* Heme <=> Heme O. Heme + H2O + trans,trans-Farnesyl diphosphate <=> Heme O + Diphosphate (R07411, EC 2.5.1.141). Catalysed by heme o synthase: Cox10 (116803576).
* Heme O <=> Heme A. Heme O + H2O + 2 Acceptor <=> Heme A + 2 Reduced acceptor (R07412, EC 1.17.99.9). Catalysed by heme a synthase: 6615813.
* 3-Phospho-D-glycerate <=> 3-Phospho-D-glyceroyl phosphate. ATP + 3-Phospho-D-glycerate <=> ADP + 3-Phospho-D-glyceroyl phosphate (R01512, EC 2.7.2.3). Catalysed by phosphoglycerate kinase: 6613137, Pgk (6613139).
* 3-Phospho-D-glycerate <=> 3-Phosphonooxypyruvate. 3-Phospho-D-glycerate + NAD+ <=> 3-Phosphonooxypyruvate + NADH + H+ (R01513, EC 1.1.1.95). Catalysed by D-3-phosphoglycerate dehydrogenase / 2-oxoglutarate reductase: 6612132.
* L-Serine <=> Pyruvate. L-Serine <=> Pyruvate + Ammonia (R00220, EC 4.3.1.19). Catalysed by threonine dehydratase: Srr (6607127).
* L-Serine <=> O-Phospho-L-serine. O-Phospho-L-serine + H2O <=> L-Serine + Orthophosphate (R00582, EC 3.1.3.3). Catalysed by phosphoserine phosphatase: aay (6605027).
* O-Phospho-L-serine <=> 3-Phosphonooxypyruvate. O-Phospho-L-serine + 2-Oxoglutarate <=> 3-Phosphonooxypyruvate + L-Glutamate (R04173, EC 2.6.1.52). Catalysed by phosphoserine aminotransferase: 6612670.
* L-Serine <=> L-Cysteine. L-Serine + Hydrogen sulfide <=> L-Cysteine + H2O (R00891, EC 4.2.1.22). Catalysed by cystathionine beta-synthase: Cbs (6615182).
* L-Serine <=> L-Cystathionine. L-Serine + L-Homocysteine <=> L-Cystathionine + H2O (R01290, EC 4.2.1.22). Catalysed by cystathionine beta-synthase: Cbs.
* L-Cystathionine <=> L-Cysteine. L-Cystathionine + H2O <=> L-Cysteine + Ammonia + 2-Oxobutanoate (R01001, EC 4.4.1.1). Catalysed by cystathionine gamma-lyase: Cth (6609825).
* L-Cystathionine <=> L-Homocysteine. L-Cystathionine + H2O <=> L-Homocysteine + Ammonia + Pyruvate (R01286, EC 4.4.1.13). Catalysed by kynurenine---oxoglutarate transaminase / cysteine-S-conjugate beta-lyase / glutamine---phenylpyruvate transaminase: Kyat (6606764).
* 2-Oxo-5-methylthiopentanoic acid <=> Homomethionine. 2-Oxo-5-methylthiopentanoic acid + L-Amino acid <=> Homomethionine + 2-Oxo acid (R08622, EC 2.6.1.-). Catalysed by branched-chain amino acid aminotransferase: Bcat.
* L-Homocysteine <=> L-Methionine. S-Methyl-L-methionine + L-Homocysteine <=> 2 L-Methionine (R11063, EC 2.1.1.10). Catalysed by homocysteine S-methyltransferase: 6614609, Bhmt (6614610).
* D-Glycerate <=> 2-Phospho-D-glycerate. D-Glycerate + ATP <=> 2-Phospho-D-glycerate + ADP (R08572, EC 2.7.1.165). Catalysed by glycerate 2-kinase: 6613101.
* 2-Phospho-D-glycerate <=> Phosphoenolpyruvate. 2-Phospho-D-glycerate <=> Phosphoenolpyruvate + H2O (R00658, EC 4.2.1.11). Catalysed by enolase 1/2/3: Eno (6617399).
* 2-Phospho-D-glycerate <=> 3-Phospho-D-glycerate (R01518, EC 5.4.2.11). Catalysed by 2,3-bisphosphoglycerate-dependent phosphoglycerate mutase: Pglym87 (6606711), 6607415, Pglym78 (6612663).
* Ammonia <=> L-Glutamine. L-Glutamine + H2O <=> L-Glutamate + Ammonia (R00256, EC 3.5.1.2, 6.3.5.5). Catalysed by glutaminase: GLS (6608886); carbamoyl-phosphate synthase / aspartate carbamoyltransferase / dihydroorotase: r.
* L-Proline <=> (S)-1-Pyrroline-5-carboxylate. L-Proline + NAD+ <=> (S)-1-Pyrroline-5-carboxylate + NADH + H+ (R01248, EC 1.5.1.2). Catalysed by pyrroline-5-carboxylate reductase: P5cr-2 (6616740), P5cr (6620510).
* L-Proline <=> (S)-1-Pyrroline-5-carboxylate. L-Proline + NADP+ <=> (S)-1-Pyrroline-5-carboxylate + NADPH + H+ (R01251, EC 1.5.1.2). Catalysed by pyrroline-5-carboxylate reductase: P5cr-2, P5cr.
* L-Proline <=> (S)-1-Pyrroline-5-carboxylate. L-Proline + Quinone <=> (S)-1-Pyrroline-5-carboxylate + Hydroquinone (R01253, EC 1.5.5.2). Catalysed by proline dehydrogenase: slgA (6615233).
* ATP + Glycerol <=> ADP + sn-Glycerol 3-phosphate (R00847, EC 2.7.1.30). Catalysed by glycerol kinase: 6608742, Gk1 (6610142), Gk2 (6610391).
* ADP <=> ATP. ATP + H2O <=> ADP + Orthophosphate (R00086, EC 3.6.1.15). Catalysed by nucleoside-triphosphatase: 6616392.
* ATP + 1-Acylglycerol <=> ADP + 1-Acyl-sn-glycerol 3-phosphate (R02757, EC 2.7.1.94). Catalysed by acylglycerol kinase: Mulk (6611948).
* Links 1-Acylglycerol and Glycerol. 1-Acylglycerol + H2O <=> Glycerol + Fatty acid (R01351, EC 3.1.1.23). Catalysed by abhydrolase domain-containing protein 16A: 6610752.
* Links Glycerol and D-Glyceraldehyde. Glycerol + NAD+ <=> D-Glyceraldehyde + NADH + H+ (R01036, EC 1.1.1.21). Catalysed by aldehyde reductase: Akr1B (6605304), 6605305, 6605449, 6607890, 6610683, 6610684.
* Links D-Glyceraldehyde and D-Glycerate. D-Glyceraldehyde + NAD+ + H2O <=> D-Glycerate + NADH + H+ (R01752, EC 1.2.1.3). Catalysed by aldehyde dehydrogenase (NAD+): Aldh, 6617108; aldehyde dehydrogenase family 7 member A1: Aldh7A1.
* 1,2-Diacyl-sn-glycerol <=> Phosphatidate. Phosphatidate + H2O <=> 1,2-Diacyl-sn-glycerol + Orthophosphate (R02239, EC 3.1.3.4). Catalysed by phospholipid phosphatase: wun (6608348), wun2 (6608349), laza (6616556), 6616557, 6616558, 6616559, 6616560; phosphatidate phosphatase LPIN: Lpin (6608126); diacylglycerol diphosphate phosphatase / phosphatidate phosphatase: 6613966.
* Phosphatidylserine <=> Phosphatidylethanolamine. Phosphatidylserine <=> Phosphatidylethanolamine + CO2 (R02055, EC 4.1.1.65). Catalysed by phosphatidylserine decarboxylase: Pisd (6607672).
* Phosphatidylethanolamine <=> Phosphatidate. Phosphatidylethanolamine + H2O <=> Ethanolamine + Phosphatidate (R02051, EC 3.1.4.4). Catalysed by phospholipase D1/2: Pld (116800372); phospholipase D3/4: Pld3 (6618249), 6618253.
* Phosphatidate <=> CDP-diacylglycerol. CTP + Phosphatidate <=> Diphosphate + CDP-diacylglycerol (R01799, EC 2.7.7.41). Catalysed by phosphatidate cytidylyltransferase: Cds (6604821).
* Phosphatidylcholine <=> Phosphatidate. Phosphatidylcholine + H2O <=> Phosphatidate + Choline (R01310, EC 3.1.4.4). Catalysed by phospholipase D1/2: Pld; phospholipase D3/4: Pld3, 6618253.
* Phosphatidate <=> 1-Acyl-sn-glycerol 3-phosphate. Phosphatidate + CoA <=> 1-Acyl-sn-glycerol 3-phosphate + Acyl-CoA (R02241, EC 2.3.1.51). Catalysed by lysophosphatidate acyltransferase: Agpat1 (6618593); lysophosphatidic acid acyltransferase / lysophosphatidylinositol acyltransferase: Agpat4 (6605953), Agpat3 (6605954).
* 1,2-Diacyl-sn-glycerol <=> Phosphatidate. ATP + 1,2-Diacyl-sn-glycerol <=> ADP + Phosphatidate (R02240, EC 2.7.1.107). Catalysed by diacylglycerol kinase (ATP): Dgk (6608070), Dgkepsilon (6608899), 6614297, rdgA (6619746).
* Links Triacylglycerol and 1,2-Diacyl-sn-glycerol. Triacylglycerol + CoA <=> 1,2-Diacyl-sn-glycerol + Acyl-CoA (R02251, EC 2.3.1.20). Catalysed by diacylglycerol O-acyltransferase 1: mdy (6614434).
* Phosphatidylcholine <=> (9Z,12Z,15Z)-Octadecatrienoic acid. Phosphatidylcholine + H2O <=> 1-Acyl-sn-glycero-3-phosphocholine + (9Z,12Z,15Z)-Octadecatrienoic acid (R07859, EC 3.1.1.4). Catalysed by secretory phospholipase A2: GXIVsPLA2 (6605838), sPLA2 (6607993), 6607994, 6612478, 6612678, GIIIspla2 (6620180); calcium-independent phospholipase A2: iPLA2-VIA (6605112).
* Phosphatidylethanolamine <=> 1,2-Diacyl-sn-glycerol. Phosphatidylethanolamine + H2O <=> 1,2-Diacyl-sn-glycerol + Ethanolamine phosphate (R02052, EC 3.1.4.62). Catalysed by ceramide phosphoethanolamine synthase / phosphatidylethanolamine phospholipase C: SMSr (6611138).
